Pathway: Limonene and pinene degradation - Shewanella putrefaciens 200
KEGG pathway shp00903
Organism: Shewanella putrefaciens 200 (Prokaryotes > Bacteria > other Gammaproteobacteria > Shewanella)
The steps and any description are KEGG's general ones. This genome's genes are matched to them by orthology.
Class: Metabolism > Metabolism of terpenoids and polyketides

[Reactions]
- (3S,6R)-6-Isopropenyl-3-methyl-2-oxo-oxepanone => (5R)-6-Hydroxy-5-isopropenyl-2-methylhexanoate. (3S,6R)-6-Isopropenyl-3-methyl-2-oxo-oxepanone + H2O <=> (5R)-6-Hydroxy-5-isopropenyl-2-methylhexanoate (R06391, EC 3.1.1.83). Catalysed by epsilon-lactone hydrolase: Sput200_0575.
- (4R,7R)-4-Isopropenyl-7-methyl-2-oxo-oxepanone => (3R)-6-Hydroxy-3-isopropenyl-heptanoate. (4R,7R)-4-Isopropenyl-7-methyl-2-oxo-oxepanone + H2O <=> (3R)-6-Hydroxy-3-isopropenyl-heptanoate (R06390, EC 3.1.1.83). Catalysed by epsilon-lactone hydrolase: Sput200_0575.
- (3S,6S)-6-Isopropenyl-3-methyl-2-oxo-oxepanone => (5S)-6-Hydroxy-5-isopropenyl-2-methylhexanoate. (3S,6S)-6-Isopropenyl-3-methyl-2-oxo-oxepanone + H2O <=> (5S)-6-Hydroxy-5-isopropenyl-2-methylhexanoate (R06393, EC 3.1.1.83). Catalysed by epsilon-lactone hydrolase: Sput200_0575.
- (4S,7R)-4-Isopropenyl-7-methyl-2-oxo-oxepanone => (3S)-6-Hydroxy-3-isopropenyl-heptanoate. (4S,7R)-4-Isopropenyl-7-methyl-2-oxo-oxepanone + H2O <=> (3S)-6-Hydroxy-3-isopropenyl-heptanoate (R06392, EC 3.1.1.83). Catalysed by epsilon-lactone hydrolase: Sput200_0575.
